Membrane Lipid Metabolism in an organism or community that the file does not name
Subsystem of BC02_66 (blhansen/GEM_method_review), a genome-scale metabolic model of an organism or community that the file does not name. It holds 4 reactions and 4 genes.
The model file names no subsystems; reactions are grouped by the subsystem or pathway that their identifiers have in BiGG, VMH, KEGG or MetaCyc, so a group may be only a fragment of its pathway.

1. acetyl-CoA C-acetyltransferase (ACACT1r), EC 2.3.1.9
   2 acetyl-CoA(4-) <=> acetoacetyl-CoA(4-) + coenzyme A(4-)  (cytoplasm)
   Genes: HGNC:94

2. Acetyl-CoA ACP transacylase (ACOATA), EC 2.3.1.-, 2.3.1.179, 2.3.1.180
   acyl-carrier protein + acetyl-CoA(4-) <=> acetyl-[acyl-carrier protein] + coenzyme A(4-)  (cytoplasm)
   Genes: HGNC:3594

3. Malonyl-CoA-ACP transacylase (MCOATA), EC 2.3.1.-, 2.3.1.0, 2.3.1.39
   acyl-carrier protein + proton + malonyl-CoA(5-) <=> coenzyme A(4-) + carboxyacetyl-[acyl-carrier protein]  (cytoplasm)
   Genes: HGNC:3594

4. acetyl-CoA carboxylase (ACCOAC), EC 6.4.1.2
   acetyl-CoA(4-) + ATP(4-) + hydrogencarbonate => ADP(3-) + proton + malonyl-CoA(5-) + hydrogenphosphate  (cytoplasm)
   Genes: HGNC:84 or HGNC:84 or (HGNC:84 and HGNC:85) or (HGNC:84 and HGNC:85) or HGNC:84 or (HGNC:85 and HGNC:84) or (HGNC:84 and HGNC:85) or HGNC:84 or (HGNC:84 and HGNC:85) or HGNC:84

Genes: HGNC:94, HGNC:84, HGNC:85, HGNC:3594